A KEGG organism pathway
Organism: Lentilactobacillus buchneri NRRL B-30929 (Prokaryotes > Bacteria > Bacilli > Lentilactobacillus) (part 5 of 5)
Genes are placed on KEGG's reference pathway by orthology. The organism may not use every step.

[Further reactions]
- Melibiose <=> D-Glucose. Melibiose + H2O <=> D-Galactose + D-Glucose (R01101, EC 3.2.1.22). Catalysed by alpha-galactosidase: Lbuc_0249.
- D-Gal alpha 1->6D-Gal alpha 1->6D-Glucose <=> D-Galactose. D-Gal alpha 1->6D-Gal alpha 1->6D-Glucose + H2O <=> D-Galactose + Melibiose (R05549, EC 3.2.1.22). Catalysed by alpha-galactosidase: Lbuc_0249.
- Raffinose <=> Stachyose. Stachyose + H2O <=> Raffinose + D-Galactose (R03634, EC 3.2.1.22). Catalysed by alpha-galactosidase: Lbuc_0249.
- sn-Glycerol 3-phosphate <=> Glycerone phosphate. sn-Glycerol 3-phosphate + NAD+ <=> Glycerone phosphate + NADH + H+ (R00842, EC 1.1.1.94). Catalysed by glycerol-3-phosphate dehydrogenase (NAD(P)+): Lbuc_1333.
- sn-Glycerol 3-phosphate <=> Glycerone phosphate. sn-Glycerol 3-phosphate + NADP+ <=> Glycerone phosphate + NADPH + H+ (R00844, EC 1.1.1.94). Catalysed by glycerol-3-phosphate dehydrogenase (NAD(P)+): Lbuc_1333.
- sn-Glycerol 3-phosphate <=> Glycerol. ATP + Glycerol <=> ADP + sn-Glycerol 3-phosphate (R00847, EC 2.7.1.30). Catalysed by glycerol kinase: Lbuc_0519, Lbuc_1062.
- sn-Glycerol 3-phosphate <=> 1-Acyl-sn-glycerol 3-phosphate. Acyl phosphate + sn-Glycerol 3-phosphate <=> 1-Acyl-sn-glycerol 3-phosphate + Orthophosphate (R12241, EC 2.3.1.275). Catalysed by acyl phosphate:glycerol-3-phosphate acyltransferase: Lbuc_1109.
- 1,2-Diacyl-sn-glycerol <=> Phosphatidate. ATP + 1,2-Diacyl-sn-glycerol <=> ADP + Phosphatidate (R02240, EC 2.7.1.107). Catalysed by diacylglycerol kinase (ATP): Lbuc_1683.
- 1,2-Diacyl-sn-glycerol <=> 3-D-Glucosyl-1,2-diacylglycerol. UDP-glucose + 1,2-Diacyl-sn-glycerol <=> UDP + 3-D-Glucosyl-1,2-diacylglycerol (R02689, EC 2.4.1.336). Catalysed by 1,2-diacylglycerol 3-beta-glucosyltransferase: Lbuc_2228.
- Diglucosyldiacylglycerol <=> Glycerophosphoglycoglycerolipid. Phosphatidylglycerol + Diglucosyldiacylglycerol <=> 1,2-Diacyl-sn-glycerol + Glycerophosphoglycoglycerolipid (R05081, EC 2.7.8.20). Catalysed by lipoteichoic acid synthase: Lbuc_0491, Lbuc_1625.
- 1,2-Diacyl-sn-glycerol <=> 1,2-Diacyl-3-alpha-D-glucosyl-sn-glycerol. UDP-glucose + 1,2-Diacyl-sn-glycerol <=> UDP + 1,2-Diacyl-3-alpha-D-glucosyl-sn-glycerol (R10850, EC 2.4.1.337). Catalysed by 1,2-diacylglycerol 3-alpha-glucosyltransferase: Lbuc_1628.
- alpha-Kojibiosyldiacylglycerol <=> Glycerophosphoglycoglycerolipid. Phosphatidylglycerol + alpha-Kojibiosyldiacylglycerol <=> 1,2-Diacyl-sn-glycerol + Glycerophosphoglycoglycerolipid (R10849, EC 2.7.8.20). Catalysed by lipoteichoic acid synthase: Lbuc_0491, Lbuc_1625.
- Lactosylceramide <=> Globotriaosylceramide. H2O + Globotriaosylceramide <=> D-Galactose + Lactosylceramide (R05961, EC 3.2.1.22). Catalysed by alpha-galactosidase: Lbuc_0249.
- CDP-diacylglycerol <=> Phosphatidylglycerophosphate. CDP-diacylglycerol + sn-Glycerol 3-phosphate <=> CMP + Phosphatidylglycerophosphate (R01801, EC 2.7.8.5). Catalysed by CDP-diacylglycerol---glycerol-3-phosphate 3-phosphatidyltransferase: Lbuc_0910.
- Phosphatidylglycerophosphate <=> Phosphatidylglycerol. Phosphatidylglycerophosphate + H2O <=> Phosphatidylglycerol + Orthophosphate (R02029, EC 3.1.3.27). Catalysed by phosphatidylglycerophosphatase: Lbuc_1207.
- Cardiolipin <=> Phosphatidylglycerol. 2 Phosphatidylglycerol <=> Cardiolipin + Glycerol (R07390, EC 2.7.8.-). Catalysed by cardiolipin synthase A/B: Lbuc_2194.
- D-Glucose 6-phosphate <=> D-Glucose. ATP + D-Glucose <=> ADP + D-Glucose 6-phosphate (R00299, EC 2.7.1.2). Catalysed by glucokinase: Lbuc_1165, Lbuc_2021.
- D-Glucose 6-phosphate <=> D-Fructose 6-phosphate (R00771, EC 5.3.1.9). Catalysed by glucose-6-phosphate isomerase: Lbuc_2238.
- Lactosylceramide <=> Glucosylceramide. Lactosylceramide + H2O <=> Glucosylceramide + D-Galactose (R03355, EC 3.2.1.23). Catalysed by beta-galactosidase: Lbuc_0622, Lbuc_0623.
- Cys-Gly <=> Glycine + L-Cysteine. Cys-Gly + H2O <=> L-Cysteine + Glycine (R00899, EC 3.4.11.2). Catalysed by aminopeptidase N: Lbuc_1801.
- R-S-Cysteinylglycine <=> S-Substituted L-cysteine. R-S-Cysteinylglycine + H2O <=> S-Substituted L-cysteine + Glycine (R04951, EC 3.4.11.2). Catalysed by aminopeptidase N: Lbuc_1801.
- Glutathione disulfide <=> Glutathione. 2 Glutathione + NADP+ <=> Glutathione disulfide + NADPH + H+ (R00115, EC 1.8.1.7). Catalysed by glutathione reductase (NADPH): Lbuc_0294, Lbuc_1613.
- Glutathione disulfide <=> Glutathione. Hydrogen peroxide + 2 Glutathione <=> Glutathione disulfide + 2 H2O (R00274, EC 1.11.1.9). Catalysed by glutathione peroxidase: Lbuc_0303.
- Peptide <=> L-Proline. Peptide + H2O <=> L-Proline + Peptide (R00135, EC 3.4.11.5). Catalysed by proline iminopeptidase: Lbuc_0378, Lbuc_1852.
- 4-Hydroxy-2-oxoglutarate <=> Glyoxylate. 4-Hydroxy-2-oxoglutarate <=> Pyruvate + Glyoxylate (R00470, EC 4.1.3.42). Catalysed by 2-dehydro-3-deoxyphosphogluconate aldolase / (4S)-4-hydroxy-2-oxoglutarate aldolase: Lbuc_0081.
- L-Asparagine <=> L-Aspartate. L-Asparagine + H2O <=> L-Aspartate + Ammonia (R00485, EC 3.5.1.1). Catalysed by L-asparaginase: Lbuc_1970.
- L-Asparagine <=> L-Aspartate. ATP + L-Aspartate + L-Glutamine + H2O <=> AMP + Diphosphate + L-Asparagine + L-Glutamate (R00578, EC 6.3.5.4). Catalysed by asparagine synthase (glutamine-hydrolysing): Lbuc_1241.
- ITP <=> IMP. ITP + H2O <=> IMP + Diphosphate (R00720, EC 3.6.1.66). Catalysed by XTP/dITP diphosphohydrolase: Lbuc_0936.
- Ethanol <=> Acetaldehyde. Ethanol + NAD+ <=> Acetaldehyde + NADH + H+ (R00754, EC 1.1.1.1). Catalysed by acetaldehyde dehydrogenase / alcohol dehydrogenase: Lbuc_2143; alcohol dehydrogenase, propanol-preferring: Lbuc_1196, Lbuc_1324.
- P1,P4-Bis(5'-uridyl) tetraphosphate <=> UTP. P1,P4-Bis(5'-uridyl) tetraphosphate + H2O <=> UTP + UMP (R00969, EC 3.6.1.17). Catalysed by bis(5'-nucleosidyl)-tetraphosphatase: Lbuc_1841.
- D-Ribose <=> D-Ribose 5-phosphate. ATP + D-Ribose <=> ADP + D-Ribose 5-phosphate (R01051, EC 2.7.1.15). Catalysed by ribokinase: Lbuc_0726, Lbuc_2404.
- ADP-ribose <=> D-Ribose 5-phosphate. ADP-ribose + H2O <=> AMP + D-Ribose 5-phosphate (R01054, EC 3.6.1.13, 3.6.1.-). Catalysed by ADP-ribose diphosphatase: Lbuc_0274, Lbuc_0702.
- Butanal <=> Butanoyl-CoA. Butanal + CoA + NAD+ <=> Butanoyl-CoA + NADH + H+ (R01172, EC 1.2.1.10). Catalysed by acetaldehyde dehydrogenase / alcohol dehydrogenase: Lbuc_2143.
- P1,P4-Bis(5'-guanosyl) tetraphosphate <=> GTP. P1,P4-Bis(5'-guanosyl) tetraphosphate + H2O <=> GTP + GMP (R01232, EC 3.6.1.17). Catalysed by bis(5'-nucleosidyl)-tetraphosphatase: Lbuc_1841.
- O-Acetyl-L-homoserine <=> L-Homocysteine. O-Acetyl-L-homoserine + Hydrogen sulfide <=> L-Homocysteine + Acetate (R01287, EC 2.5.1.49). Catalysed by O-acetylhomoserine (thiol)-lyase: Lbuc_1773.
- 2-Oxosuccinamate <=> Oxaloacetate. 2-Oxosuccinamate + H2O <=> Oxaloacetate + Ammonia (R00348, EC 3.5.1.3). Catalysed by omega-amidase: Lbuc_2201.
- Acyl-[acyl-carrier protein] <=> trans-2,3-Dehydroacyl-[acyl-carrier protein]. Acyl-[acyl-carrier protein] + NADP+ <=> trans-2,3-Dehydroacyl-[acyl-carrier protein] + NADPH + H+ (R01404, EC 1.3.1.10). Catalysed by enoyl-[acyl-carrier protein] reductase I: Lbuc_1661.
- 5-Methylcytosine <=> Thymine. 5-Methylcytosine + H2O <=> Thymine + Ammonia (R01411, EC 3.5.4.1). Catalysed by cytosine/creatinine deaminase: Lbuc_2038.
- D-Xylose <=> D-Xylulose (R01432, EC 5.3.1.5). Catalysed by xylose isomerase: Lbuc_0392.
- Cob(I)alamin <=> Cobamide coenzyme. ATP + Cob(I)alamin <=> Triphosphate + Cobamide coenzyme (R01492, EC 2.5.1.17). Catalysed by cob(I)alamin adenosyltransferase: Lbuc_2267.
- Pyridoxal <=> Pyridoxine. Pyridoxine + NADP+ <=> Pyridoxal + NADPH + H+ (R01708, EC 1.1.1.65). Catalysed by pyridoxine 4-dehydrogenase: Lbuc_0323.
- O-Acetyl-L-homoserine <=> L-Homoserine. Acetyl-CoA + L-Homoserine <=> CoA + O-Acetyl-L-homoserine (R01776, EC 2.3.1.31). Catalysed by homoserine O-succinyltransferase/O-acetyltransferase: Lbuc_1774.
- O-Acetyl-L-homoserine <=> L-Homocysteine. O-Acetyl-L-homoserine + Thiosulfate + Thioredoxin + H+ <=> L-Homocysteine + Sulfite + Thioredoxin disulfide + Acetate (R02026). Catalysed by cystathionine gamma-synthase: Lbuc_0655; O-acetylhomoserine (thiol)-lyase: Lbuc_1773.
- (S)-Lactaldehyde <=> (S)-Lactate. (S)-Lactaldehyde + NAD+ + H2O <=> (S)-Lactate + NADH + H+ (R01446, EC 1.2.1.22). Catalysed by lactaldehyde dehydrogenase / glycolaldehyde dehydrogenase: Lbuc_0813.
- (S)-Lactaldehyde <=> Methylglyoxal. (S)-Lactaldehyde + NAD+ <=> Methylglyoxal + NADH + H+ (R10715, EC 1.1.1.6). Catalysed by glycerol dehydrogenase: Lbuc_2191.
- Nicotinamide-beta-riboside <=> Nicotinamide. Nicotinamide-beta-riboside + Orthophosphate <=> Nicotinamide + alpha-D-Ribose 1-phosphate (R02294, EC 2.4.2.1). Catalysed by purine-nucleoside phosphorylase: Lbuc_1676.
- Nicotinamide D-ribonucleotide <=> NAD+. ATP + Nicotinamide D-ribonucleotide <=> Diphosphate + NAD+ (R00137, EC 2.7.7.18). Catalysed by nicotinate-nucleotide adenylyltransferase: Lbuc_1204.
- Nicotinamide D-ribonucleotide <=> Nicotinate D-ribonucleotide. Nicotinamide D-ribonucleotide + H2O <=> Nicotinate D-ribonucleotide + Ammonia (R02322, EC 3.5.1.42). Catalysed by nicotinamide-nucleotide amidase: Lbuc_0911.
- Propane-1-ol <=> Propanal. Propane-1-ol + NAD+ <=> Propanal + NADH + H+ (R02377, EC 1.1.1.202). Catalysed by 1,3-propanediol dehydrogenase: Lbuc_0656.
- Deoxyuridine <=> dUMP. ATP + Deoxyuridine <=> ADP + dUMP (R02099, EC 2.7.1.21). Catalysed by thymidine kinase: Lbuc_0854.
- Deoxyuridine <=> Uracil. Deoxyuridine + Orthophosphate <=> Uracil + 2-Deoxy-D-ribose 1-phosphate (R02484, EC 2.4.2.2, 2.4.2.1). Catalysed by pyrimidine-nucleoside phosphorylase: Lbuc_1674; purine-nucleoside phosphorylase: Lbuc_1676.
- (R)-S-Lactoylglutathione <=> Methylglyoxal. (R)-S-Lactoylglutathione <=> Glutathione + Methylglyoxal (R02530, EC 4.4.1.5). Catalysed by lactoylglutathione lyase: Lbuc_2237.
- beta-D-Fructose 6-phosphate <=> alpha-D-Glucose 6-phosphate. alpha-D-Glucose 6-phosphate <=> beta-D-Fructose 6-phosphate (R02740, EC 5.3.1.9). Catalysed by glucose-6-phosphate isomerase: Lbuc_2238.
- 2-Deoxy-D-ribose 1-phosphate <=> 2-Deoxy-D-ribose 5-phosphate (R02749, EC 5.4.2.7). Catalysed by phosphopentomutase: Lbuc_0584, Lbuc_1677.
- 2-Deoxy-D-ribose 5-phosphate <=> D-Glyceraldehyde 3-phosphate. 2-Deoxy-D-ribose 5-phosphate <=> D-Glyceraldehyde 3-phosphate + Acetaldehyde (R01066, EC 4.1.2.4). Catalysed by deoxyribose-phosphate aldolase: Lbuc_1678, Lbuc_2400.
- 2-Deoxy-D-ribose 5-phosphate <=> Deoxyribose. 2-Deoxy-D-ribose 5-phosphate + ADP <=> Deoxyribose + ATP (R02750, EC 2.7.1.15, 2.7.1.229). Catalysed by ribokinase: Lbuc_0726, Lbuc_2404; deoxyribokinase: Lbuc_2398.
- 3-Oxoacyl-[acyl-carrier protein] <=> (3R)-3-Hydroxyacyl-[acyl-carrier protein]. (3R)-3-Hydroxyacyl-[acyl-carrier protein] + NADP+ <=> 3-Oxoacyl-[acyl-carrier protein] + NADPH + H+ (R02767, EC 1.1.1.100). Catalysed by 3-oxoacyl-[acyl-carrier protein] reductase: Lbuc_1668.
- (3R)-3-Hydroxyacyl-[acyl-carrier protein] <=> trans-2,3-Dehydroacyl-[acyl-carrier protein]. (3R)-3-Hydroxyacyl-[acyl-carrier protein] <=> trans-2,3-Dehydroacyl-[acyl-carrier protein] + H2O (R10208, EC 4.2.1.59). Catalysed by 3-hydroxyacyl-[acyl-carrier-protein] dehydratase: Lbuc_1665, Lbuc_1673.
- UDP-N-acetylmuramoyl-L-alanine <=> UDP-N-acetylmuramoyl-L-alanyl-D-glutamate. ATP + UDP-N-acetylmuramoyl-L-alanine + D-Glutamate <=> ADP + Orthophosphate + UDP-N-acetylmuramoyl-L-alanyl-D-glutamate (R02783, EC 6.3.2.9). Catalysed by UDP-N-acetylmuramoylalanine--D-glutamate ligase: Lbuc_0691.
- UDP-N-acetylmuramoyl-L-alanyl-gamma-D-glutamyl-L-lysine <=> UDPMurNAc(oyl-L-Ala-D-gamma-Glu-L-Lys-D-Ala-D-Ala). ATP + UDP-N-acetylmuramoyl-L-alanyl-gamma-D-glutamyl-L-lysine + D-Alanyl-D-alanine <=> ADP + Orthophosphate + UDPMurNAc(oyl-L-Ala-D-gamma-Glu-L-Lys-D-Ala-D-Ala) (R04573, EC 6.3.2.10). Catalysed by UDP-N-acetylmuramoyl-tripeptide--D-alanyl-D-alanine ligase: Lbuc_1578.
- UDPMurNAc(oyl-L-Ala-D-gamma-Glu-L-Lys-D-Ala-D-Ala) <=> MurAc(oyl-L-Ala-D-gamma-Glu-L-Lys-D-Ala-D-Ala)-diphospho-undecaprenol. UDPMurNAc(oyl-L-Ala-D-gamma-Glu-L-Lys-D-Ala-D-Ala) + di-trans,poly-cis-Undecaprenyl phosphate <=> UMP + MurAc(oyl-L-Ala-D-gamma-Glu-L-Lys-D-Ala-D-Ala)-diphospho-undecaprenol (R05629, EC 2.7.8.13). Catalysed by phospho-N-acetylmuramoyl-pentapeptide-transferase: Lbuc_0690.
- MurAc(oyl-L-Ala-D-gamma-Glu-L-Lys-D-Ala-D-Ala)-diphospho-undecaprenol <=> Undecaprenyl-diphospho-N-acetylmuramoyl-(N-acetylglucosamine)-L-alanyl-gamma-D-glutamyl-L-lysyl-D-alanyl-D-alanine. MurAc(oyl-L-Ala-D-gamma-Glu-L-Lys-D-Ala-D-Ala)-diphospho-undecaprenol + UDP-N-acetyl-alpha-D-glucosamine <=> Undecaprenyl-diphospho-N-acetylmuramoyl-(N-acetylglucosamine)-L-alanyl-gamma-D-glutamyl-L-lysyl-D-alanyl-D-alanine + UDP (R05662, EC 2.4.1.227). Catalysed by UDP-N-acetylglucosamine--N-acetylmuramyl-(pentapeptide) pyrophosphoryl-undecaprenol N-acetylglucosamine transferase: Lbuc_0692.
- Undecaprenyl-diphospho-N-acetylmuramoyl-(N-acetylglucosamine)-L-alanyl-gamma-D-glutamyl-L-lysyl-D-alanyl-D-alanine <=> Undecaprenyl-diphospho-N-acetylmuramoyl-(N-acetylglucosamine)-L-alanyl-D-isoglutaminyl-L-lysyl-D-alanyl-D-alanine. ATP + Undecaprenyl-diphospho-N-acetylmuramoyl-(N-acetylglucosamine)-L-alanyl-gamma-D-glutamyl-L-lysyl-D-alanyl-D-alanine + Ammonia <=> ADP + Orthophosphate + Undecaprenyl-diphospho-N-acetylmuramoyl-(N-acetylglucosamine)-L-alanyl-D-isoglutaminyl-L-lysyl-D-alanyl-D-alanine (R05030, EC 6.3.5.13). Catalysed by lipid II isoglutaminyl synthase (glutamine-hydrolysing): Lbuc_0852; lipid II isoglutaminyl synthase (glutamine-hydrolysing): Lbuc_0853.
- P1,P4-Bis(5'-xanthosyl) tetraphosphate <=> XTP. P1,P4-Bis(5'-xanthosyl) tetraphosphate + H2O <=> XTP + Xanthosine 5'-phosphate (R02805, EC 3.6.1.17). Catalysed by bis(5'-nucleosidyl)-tetraphosphatase: Lbuc_1841.
- XTP <=> Xanthosine 5'-phosphate. XTP + H2O <=> Xanthosine 5'-phosphate + Diphosphate (R02720, EC 3.6.1.66). Catalysed by XTP/dITP diphosphohydrolase: Lbuc_0936.
- Pantetheine <=> Pantetheine 4'-phosphate. ATP + Pantetheine <=> ADP + Pantetheine 4'-phosphate (R02971, EC 2.7.1.33). Catalysed by type I pantothenate kinase: Lbuc_1812.
- 3-Mercaptolactate <=> Mercaptopyruvate. 3-Mercaptolactate + NAD+ <=> Mercaptopyruvate + NADH + H+ (R03104, EC 1.1.1.27). Catalysed by L-lactate dehydrogenase: Lbuc_0285, Lbuc_1571.
- UDP-N-acetylmuramoyl-L-alanine <=> UDP-N-acetylmuramate. ATP + UDP-N-acetylmuramate + L-Alanine <=> ADP + Orthophosphate + UDP-N-acetylmuramoyl-L-alanine (R03193, EC 6.3.2.8). Catalysed by UDP-N-acetylmuramate--alanine ligase: Lbuc_1219.
- O-Acetyl-L-homoserine <=> L-Cystathionine. O-Acetyl-L-homoserine + L-Cysteine <=> L-Cystathionine + Acetate (R03217, EC 2.5.1.48). Catalysed by cystathionine gamma-synthase: Lbuc_0655.
- 2-Carboxy-2,5-dihydro-5-oxofuran-2-acetate <=> 2-Oxo-2,3-dihydrofuran-5-acetate. 2-Carboxy-2,5-dihydro-5-oxofuran-2-acetate <=> 2-Oxo-2,3-dihydrofuran-5-acetate + CO2 (R03470, EC 4.1.1.44). Catalysed by 4-carboxymuconolactone decarboxylase: Lbuc_1779.
- 2',3'-Cyclic AMP <=> 3'-AMP. 2',3'-Cyclic AMP + H2O <=> 3'-AMP (R03537, EC 3.1.4.16). Catalysed by 2',3'-cyclic-nucleotide 2'-phosphodiesterase / 3'-nucleotidase: Lbuc_0479; 2',3'-cyclic-nucleotide 2'-phosphodiesterase: Lbuc_0914.
- 3'-AMP <=> Adenosine. 3'-AMP + H2O <=> Adenosine + Orthophosphate (R01562, EC 3.1.3.6). Catalysed by 2',3'-cyclic-nucleotide 2'-phosphodiesterase / 3'-nucleotidase: Lbuc_0479.
- 2',3'-Cyclic UMP <=> 3'-UMP. 2',3'-Cyclic UMP + H2O <=> 3'-UMP (R03538, EC 3.1.4.16). Catalysed by 2',3'-cyclic-nucleotide 2'-phosphodiesterase / 3'-nucleotidase: Lbuc_0479; 2',3'-cyclic-nucleotide 2'-phosphodiesterase: Lbuc_0914.
- 3'-UMP <=> Uridine. 3'-UMP + H2O <=> Uridine + Orthophosphate (R01877, EC 3.1.3.6). Catalysed by 2',3'-cyclic-nucleotide 2'-phosphodiesterase / 3'-nucleotidase: Lbuc_0479.
- Carbamate <=> Carbamoyl phosphate. ATP + Carbamate <=> ADP + Carbamoyl phosphate (R01395, EC 2.7.2.2, 6.3.5.5). Catalysed by carbamate kinase: Lbuc_0317, Lbuc_0467; carbamoyl-phosphate synthase large subunit: Lbuc_0269, Lbuc_1087; carbamoyl-phosphate synthase small subunit: Lbuc_0270, Lbuc_1086.
- Phylloquinone <=> Phylloquinol. Phylloquinone + NADH + H+ <=> Phylloquinol + NAD+ (R03816, EC 1.6.5.2). Catalysed by NAD(P)H dehydrogenase (quinone): Lbuc_0095.
- Glutaminyl-tRNA <=> L-Glutamyl-tRNA(Gln). Glutaminyl-tRNA + L-Glutamate + Orthophosphate + ADP <=> L-Glutamyl-tRNA(Gln) + L-Glutamine + ATP + H2O (R03905, EC 6.3.5.7). Catalysed by aspartyl-tRNA(Asn)/glutamyl-tRNA(Gln) amidotransferase subunit A: Lbuc_1685; aspartyl-tRNA(Asn)/glutamyl-tRNA(Gln) amidotransferase subunit B: Lbuc_1684; aspartyl-tRNA(Asn)/glutamyl-tRNA(Gln) amidotransferase subunit C: Lbuc_1686.
- L-Glutamyl-tRNA(Gln) <=> L-Glutamate. ATP + L-Glutamate + tRNA(Gln) <=> AMP + Diphosphate + L-Glutamyl-tRNA(Gln) (R03651, EC 6.1.1.24). Catalysed by nondiscriminating glutamyl-tRNA synthetase: Lbuc_0101, Lbuc_1474.
- 2',3'-Cyclic CMP <=> 3'-CMP. 2',3'-Cyclic CMP + H2O <=> 3'-CMP (R03929, EC 3.1.4.16). Catalysed by 2',3'-cyclic-nucleotide 2'-phosphodiesterase / 3'-nucleotidase: Lbuc_0479; 2',3'-cyclic-nucleotide 2'-phosphodiesterase: Lbuc_0914.
- 3'-CMP <=> Cytidine. 3'-CMP + H2O <=> Cytidine + Orthophosphate (R02370, EC 3.1.3.6). Catalysed by 2',3'-cyclic-nucleotide 2'-phosphodiesterase / 3'-nucleotidase: Lbuc_0479.
- alpha-D-Galactosyl-(1->4)-beta-D-galactosyl-(1->4)-beta-D-glucosyl-(1<->1)-ceramide <=> Lactosylceramide. alpha-D-Galactosyl-(1->4)-beta-D-galactosyl-(1->4)-beta-D-glucosyl-(1<->1)-ceramide + H2O <=> D-Galactose + Lactosylceramide (R03618, EC 3.2.1.22). Catalysed by alpha-galactosidase: Lbuc_0249.
- 2-Methylbut-2-enoyl-CoA <=> (S)-2-Methylbutanoyl-CoA. (S)-2-Methylbutanoyl-CoA + Acceptor <=> 2-Methylbut-2-enoyl-CoA + Reduced acceptor (R03172, EC 1.3.8.1). Catalysed by butyryl-CoA dehydrogenase: Lbuc_0346.
- 4-Hydroxyphenylethanol <=> 4-Hydroxyphenylacetaldehyde. 4-Hydroxyphenylethanol + NAD+ <=> 4-Hydroxyphenylacetaldehyde + NADH + H+ (R04304, EC 1.1.1.90). Catalysed by aryl-alcohol dehydrogenase: Lbuc_0112, Lbuc_0812, Lbuc_1914.
- Cortolone <=> Tetrahydrocortisone. Cortolone + NAD+ <=> Tetrahydrocortisone + NADH + H+ (R04831, EC 1.1.1.53). Catalysed by 3alpha(or 20beta)-hydroxysteroid dehydrogenase: Lbuc_0640.
- Cortol <=> Urocortisol. Cortol + NAD+ <=> Urocortisol + NADH + H+ (R04834, EC 1.1.1.53). Catalysed by 3alpha(or 20beta)-hydroxysteroid dehydrogenase: Lbuc_0640.
- Pregnanediol <=> Pregnanolone. Pregnanediol + NAD+ <=> Pregnanolone + NADH + H+ (R04847, EC 1.1.1.53). Catalysed by 3alpha(or 20beta)-hydroxysteroid dehydrogenase: Lbuc_0640.
- L-Selenocysteine <=> L-Selenocystathionine. O-Phosphorylhomoserine + L-Selenocysteine <=> L-Selenocystathionine + Orthophosphate (R04944, EC 2.5.1.48). Catalysed by cystathionine gamma-synthase: Lbuc_0655.
- L-Selenocystathionine <=> Selenohomocysteine. L-Selenocystathionine + H2O <=> Selenohomocysteine + Ammonia + Pyruvate (R04941, EC 4.4.1.13). Catalysed by cysteine-S-conjugate beta-lyase: Lbuc_2182; cysteine-S-conjugate beta-lyase: Lbuc_0636.
- Selenohomocysteine <=> L-Selenomethionine. Selenohomocysteine + 5-Methyltetrahydropteroyltri-L-glutamate <=> L-Selenomethionine + Tetrahydropteroyltri-L-glutamate (R09365, EC 2.1.1.14). Catalysed by 5-methyltetrahydropteroyltriglutamate--homocysteine methyltransferase: Lbuc_0332.
- L-Selenomethionine <=> Selenomethionyl-tRNA(Met). ATP + L-Selenomethionine + tRNA(Met) <=> AMP + Diphosphate + Selenomethionyl-tRNA(Met) (R04773, EC 6.1.1.10). Catalysed by methionyl-tRNA synthetase: Lbuc_1604.
- L-Selenocysteine <=> L-Selenocystathionine. O-Succinyl-L-homoserine + L-Selenocysteine <=> L-Selenocystathionine + Succinate (R04946, EC 2.5.1.48). Catalysed by cystathionine gamma-synthase: Lbuc_0655.
- D-Urobilinogen <=> Bilirubin beta-diglucuronide. Bilirubin beta-diglucuronide + 2 H2O + 3 Reduced acceptor <=> D-Urobilinogen + 2 D-Glucuronate + 3 Acceptor (R04979, EC 3.2.1.31). Catalysed by beta-glucuronidase: Lbuc_0207, Lbuc_1849.
- 2',3'-Cyclic GMP <=> Guanosine 3'-phosphate. 2',3'-Cyclic GMP + H2O <=> Guanosine 3'-phosphate (R05135, EC 3.1.4.16). Catalysed by 2',3'-cyclic-nucleotide 2'-phosphodiesterase / 3'-nucleotidase: Lbuc_0479; 2',3'-cyclic-nucleotide 2'-phosphodiesterase: Lbuc_0914.
- Guanosine 3'-phosphate <=> Guanosine. Guanosine 3'-phosphate + H2O <=> Guanosine + Orthophosphate (R02148, EC 3.1.3.6). Catalysed by 2',3'-cyclic-nucleotide 2'-phosphodiesterase / 3'-nucleotidase: Lbuc_0479.
- trans-3-Chloroallyl aldehyde <=> trans-3-Chloro-2-propene-1-ol. trans-3-Chloro-2-propene-1-ol + NAD+ <=> trans-3-Chloroallyl aldehyde + NADH + H+ (R05233, EC 1.1.1.1). Catalysed by acetaldehyde dehydrogenase / alcohol dehydrogenase: Lbuc_2143; alcohol dehydrogenase, propanol-preferring: Lbuc_1196, Lbuc_1324.
- cis-3-Chloroallyl aldehyde <=> cis-3-Chloro-2-propene-1-ol. cis-3-Chloro-2-propene-1-ol + NAD+ <=> cis-3-Chloroallyl aldehyde + NADH + H+ (R05234, EC 1.1.1.1). Catalysed by acetaldehyde dehydrogenase / alcohol dehydrogenase: Lbuc_2143; alcohol dehydrogenase, propanol-preferring: Lbuc_1196, Lbuc_1324.
- Chloroacetic acid <=> Glycolate. Chloroacetic acid + H2O <=> Glycolate + Hydrochloric acid (R05287, EC 3.8.1.2). Catalysed by 2-haloacid dehalogenase: Lbuc_0153.
- (R)-Lipoate <=> Lipoyl-AMP. ATP + (R)-Lipoate <=> Diphosphate + Lipoyl-AMP (R07770, EC 6.3.1.20). Catalysed by lipoate---protein ligase: Lbuc_0419, Lbuc_1860, Lbuc_2068, Lbuc_2129.
- Linamarin <=> Acetone cyanohydrin. Linamarin + H2O <=> Acetone cyanohydrin + beta-D-Glucose (R10040, EC 3.2.1.21). Catalysed by beta-glucosidase: Lbuc_1931.
- Propane-1,2-diol <=> Hydroxyacetone. Propane-1,2-diol + NAD+ <=> Hydroxyacetone + NADH + H+ (R10717, EC 1.1.1.6). Catalysed by glycerol dehydrogenase: Lbuc_2191.
- (S)-2-Aminobutanoate <=> 2-Oxobutanoate. (S)-2-Aminobutanoate + 2-Oxoglutarate <=> 2-Oxobutanoate + L-Glutamate (R10991, EC 2.6.1.42). Catalysed by branched-chain amino acid aminotransferase: Lbuc_0707, Lbuc_0708.
- (S)-2-Aminobutanoate <=> gamma-L-Glutamyl-L-2-aminobutyrate. ATP + L-Glutamate + (S)-2-Aminobutanoate <=> ADP + Orthophosphate + gamma-L-Glutamyl-L-2-aminobutyrate (R10993, EC 6.3.2.2). Catalysed by glutamate---cysteine ligase: Lbuc_0215, Lbuc_0216, Lbuc_0222, Lbuc_0674.
- (R)-Lipoate <=> Enzyme N6-(lipoyl)lysine. ATP + (R)-Lipoate + [Lipoyl-carrier protein]-L-lysine <=> Protein N6-(lipoyl)lysine + AMP + Diphosphate (R11143, EC 6.3.1.20). Catalysed by lipoate---protein ligase: Lbuc_0419, Lbuc_1860, Lbuc_2068, Lbuc_2129.
- Isomaltose <=> D-Glucose. Isomaltose + H2O <=> alpha-D-Glucose + D-Glucose (R01718, EC 3.2.1.10). Catalysed by oligo-1,6-glucosidase: Lbuc_0108.
- Acyl-[acyl-carrier protein] <=> Acyl phosphate. Acyl-[acyl-carrier protein] + Orthophosphate <=> Acyl phosphate + Acyl-carrier protein (R12240, EC 2.3.1.274). Catalysed by phosphate acyltransferase: Lbuc_1125.
- (R)-Lipoate <=> Lipoylprotein. ATP + (R)-Lipoate + Glycine cleavage system H <=> Lipoylprotein + AMP + Diphosphate (R12433, EC 6.3.1.20). Catalysed by lipoate---protein ligase: Lbuc_0419, Lbuc_1860, Lbuc_2068, Lbuc_2129.
- Dihydrolipoate <=> Dihydrolipoyl-AMP. ATP + Dihydrolipoate <=> Dihydrolipoyl-AMP + Diphosphate (R12434). Catalysed by lipoate---protein ligase: Lbuc_0419, Lbuc_1860, Lbuc_2068, Lbuc_2129.
- Daidzin <=> Daidzein. Daidzin + H2O <=> Daidzein + beta-D-Glucose (R13051, EC 3.2.1.21). Catalysed by beta-glucosidase: Lbuc_1931.
- Acyl-[acyl-carrier protein] + Malonyl-[acyl-carrier protein] <=> 3-Oxoacyl-[acyl-carrier protein] + CO2 + Acyl-carrier protein (R02768, EC 2.3.1.179). Catalysed by 3-oxoacyl-[acyl-carrier-protein] synthase II: Lbuc_1667.

[Other genes on the map]
- Lbuc_0860: ATP synthase subunit a [K02108]
- Lbuc_0862: ATP synthase subunit b [K02109]
- Lbuc_0861: ATP synthase subunit c [K02110]
- Lbuc_0864: ATP synthase subunit alpha [K02111; EC 7.1.2.2, 7.2.2.1]
- Lbuc_0866: ATP synthase subunit beta [K02112; EC 7.1.2.2, 7.2.2.1]
- Lbuc_0863: ATP synthase subunit delta [K02113]
- Lbuc_0867: ATP synthase epsilon chain [K02114]
- Lbuc_0865: ATP synthase gamma chain [K02115]
- Lbuc_1619: NADH dehydrogenase (ubiquinone) [K03885; EC 1.6.5.9]
- Lbuc_1074: penicillin-binding protein, 1A family [K05366; EC 2.4.99.28, 3.4.16.4]
- Lbuc_0439: Serine-type D-Ala-D-Ala carboxypeptidase [K07258; EC 3.4.16.4]
- Lbuc_0602: Serine-type D-Ala-D-Ala carboxypeptidase [K07258; EC 3.4.16.4]
- Lbuc_0642: Serine-type D-Ala-D-Ala carboxypeptidase [K07258; EC 3.4.16.4]
- Lbuc_0689: Peptidoglycan glycosyltransferase [K08724]
- Lbuc_0783: LL-diaminopimelate aminotransferase [K08969; EC 2.6.1.117]
- Lbuc_1235: penicillin-binding protein, 1A family [K12555; EC 2.4.99.28, 3.4.16.4]
- Lbuc_1170: penicillin-binding protein transpeptidase [K21465]

Name of this pathway: Metabolic pathways - Lentilactobacillus buchneri NRRL B-30929
KEGG pathway lbh01100

[Modules complete in this genome]
- Tryptophan biosynthesis, chorismate => tryptophan (M00023)
- Tetrahydrofolate biosynthesis, GTP => THF (M00126)
- C10-C20 isoprenoid biosynthesis, bacteria (M00364)
- Histidine biosynthesis, PRPP => histidine (M00026)
- Ornithine biosynthesis, glutamate => ornithine (M00028)
- De novo purine biosynthesis, PRPP + glutamine => IMP (M00048)
- Glucuronate degradation, glucuronate => pyruvate + glyceraldehyde-3P (M00061)
- C1-unit interconversion, prokaryotes (M00140)
- Glycolysis, core module involving three-carbon compounds (M00002)
- PRPP biosynthesis, ribose-5P => PRPP (M00005)
- Pentose phosphate pathway, oxidative phase, glucose-6P => ribulose-5P (M00006)
- Lysine biosynthesis, acetyl-DAP pathway, aspartate => lysine (M00525)
- Proline biosynthesis, glutamate => proline (M00015)
- Methionine biosynthesis, aspartate => homoserine => methionine (M00017)
- Threonine biosynthesis, aspartate => homoserine => threonine (M00018)
- Coenzyme A biosynthesis, pantothenate => CoA (M00120)
- UDP-Glc biosynthesis, Glc => UDP-Glc (M00549)
- Galactose degradation, Leloir pathway, galactose => alpha-D-glucose-1P (M00632)
- UDP-Gal biosynthesis, Gal => UDP-Gal (M00554)
- F-type ATPase, prokaryotes and chloroplasts (M00157)
- Phosphate acetyltransferase-acetate kinase pathway, acetyl-CoA => acetate (M00579)
- Fatty acid biosynthesis, initiation (M00082)
- Fatty acid biosynthesis, elongation (M00083)
- Pyruvate oxidation, pyruvate => acetyl-CoA (M00307)
- Arginine biosynthesis, ornithine => arginine (M00844)
- UDP-GlcNAc biosynthesis, prokaryotes, Fru-6P => UDP-GlcNAc (M00909)
- Thiamine salvage pathway, HMP/HET => TMP (M00899)
- UDP-MurNAc biosynthesis, Fru-6P => UDP-MurNAc (M00995)

[Related pathways]
- Glycolysis / Gluconeogenesis; Citrate cycle (TCA cycle); Pentose phosphate pathway; Pentose and glucuronate interconversions; Fructose and mannose metabolism; Galactose metabolism; Ascorbate and aldarate metabolism; Fatty acid biosynthesis; Fatty acid elongation; Fatty acid degradation; Ubiquinone and other terpenoid-quinone biosynthesis; Oxidative phosphorylation; Arginine biosynthesis; Purine metabolism; Pyrimidine metabolism; Alanine, aspartate and glutamate metabolism; Glycine, serine and threonine metabolism; Monobactam biosynthesis; Cysteine and methionine metabolism; Valine, leucine and isoleucine degradation; Valine, leucine and isoleucine biosynthesis; Lysine biosynthesis; Lysine degradation; Penicillin and cephalosporin biosynthesis; Arginine and proline metabolism; Carbapenem biosynthesis; Histidine metabolism; Tyrosine metabolism; Phenylalanine metabolism; Benzoate degradation; Tryptophan metabolism; Phenylalanine, tyrosine and tryptophan biosynthesis; Novobiocin biosynthesis; beta-Alanine metabolism; Taurine and hypotaurine metabolism; Selenocompound metabolism; Cyanoamino acid metabolism; D-Amino acid metabolism; Glutathione metabolism; Starch and sucrose metabolism; Other glycan degradation; Amino sugar and nucleotide sugar metabolism; Streptomycin biosynthesis; O-Antigen nucleotide sugar biosynthesis; O-Antigen repeat unit biosynthesis; Exopolysaccharide biosynthesis; Peptidoglycan biosynthesis; Teichoic acid biosynthesis; Glycerolipid metabolism; Inositol phosphate metabolism; Glycerophospholipid metabolism; Sphingolipid metabolism; Pyruvate metabolism; Xylene degradation; Chloroalkane and chloroalkene degradation; Naphthalene degradation; Aminobenzoate degradation; Glyoxylate and dicarboxylate metabolism; Propanoate metabolism; Styrene degradation; Butanoate metabolism; C5-Branched dibasic acid metabolism; One carbon pool by folate; Methane metabolism; Carbon fixation by Calvin cycle; Other carbon fixation pathways; Thiamine metabolism; Riboflavin metabolism; Vitamin B6 metabolism; Nicotinate and nicotinamide metabolism; Pantothenate and CoA biosynthesis; Biotin metabolism; Lipoic acid metabolism; Folate biosynthesis; Porphyrin metabolism; Terpenoid backbone biosynthesis; Limonene degradation; Nitrogen metabolism; Sulfur metabolism; Caprolactam degradation; Degradation of flavonoids; Biosynthesis of various plant secondary metabolites
